Thiamin biosynthesis in Fusobacterium nucleatum subsp. nucleatum ATCC 25586
Subsystem of Fusobacterium_nucleatum_subsp._nucleatum_ATCC_25586_SEED_model (yw595/SEED), a genome-scale metabolic model of Fusobacterium nucleatum subsp. nucleatum ATCC 25586. It holds 5 reactions and 5 genes.

reaction | equation | compartment | EC | gene rule | PMID
ATP:thiamin pyrophosphotransferase | ATP + Thiamin ⇌ AMP + TPP | cytosol | 2.7.6.2 | peg.1466 | -
4-amino-5-hydroxymethyl-2-methylpyrimidine synthetase | H2O + AIR ⇌ 0.5 O2 + Phosphate + 2 H+ + Glycolaldehyde + Toxopyrimidine | cytosol | - | peg.252 | -
ATP:4-amino-5-hydroxymethyl-2-methylpyrimidine 5-phosphotransferase | ATP + Toxopyrimidine ⇌ ADP + 4-Amino-5-phosphomethyl-2-methylpyrimidine | cytosol | 2.7.1.49 | peg.254 | -
ATP:4-amino-2-methyl-5-phosphomethylpyrimidine phosphotransferase | ATP + 4-Amino-5-phosphomethyl-2-methylpyrimidine ⇌ ADP + 4-Amino-2-methyl-5-diphosphomethylpyrimidine | cytosol | 2.7.4.7 | peg.254 | -
2-Methyl-4-amino-5-hydroxymethylpyrimidine-diphosphate:4-methyl-5- | H+ + 4-Methyl-5--2-phosphoethyl-thiazole + 4-Amino-2-methyl-5-diphosphomethylpyrimidine ⇌ PPi + Thiamine phosphate | cytosol | 2.5.1.3 | (peg.247) or (peg.253) | -